A KEGG organism pathway
Organism: Helicobacter cinaedi CCUG 18818 = ATCC BAA-847 (Prokaryotes > Bacteria > Campylobacterota > Helicobacter)
Derived from the reference map by orthology, which does not show that the pathway is active here.

Reaction sequence 1 (genes listed for only part of it):
Step 1: D-Glyceraldehyde 3-phosphate + Pyruvate <=> 1-Deoxy-D-xylulose 5-phosphate. Pyruvate + D-Glyceraldehyde 3-phosphate <=> 1-Deoxy-D-xylulose 5-phosphate + CO2 (R05636, EC 2.2.1.7). Catalysed by 1-deoxy-D-xylulose-5-phosphate synthase: dxs (HCBAA847_0331).
Step 2: 1-Deoxy-D-xylulose 5-phosphate => 2-C-Methyl-D-erythritol 4-phosphate. 2-C-Methyl-D-erythritol 4-phosphate + NADP+ <=> 1-Deoxy-D-xylulose 5-phosphate + NADPH + H+ (R05688, EC 1.1.1.267). Catalysed by 1-deoxy-D-xylulose-5-phosphate reductoisomerase: dxr (HCBAA847_1842).
Step 3: 2-C-Methyl-D-erythritol 4-phosphate => 4-(Cytidine 5'-diphospho)-2-C-methyl-D-erythritol. 2-C-Methyl-D-erythritol 4-phosphate + CTP <=> 4-(Cytidine 5'-diphospho)-2-C-methyl-D-erythritol + Diphosphate (R05633, EC 2.7.7.60). Catalysed by 2-C-methyl-D-erythritol 4-phosphate cytidylyltransferase / 2-C-methyl-D-erythritol 2,4-cyclodiphosphate synthase: ispD_ispF (HCBAA847_1800).
Step 4: 4-(Cytidine 5'-diphospho)-2-C-methyl-D-erythritol => 2-Phospho-4-(cytidine 5'-diphospho)-2-C-methyl-D-erythritol. 4-(Cytidine 5'-diphospho)-2-C-methyl-D-erythritol + ATP <=> 2-Phospho-4-(cytidine 5'-diphospho)-2-C-methyl-D-erythritol + ADP (R05634, EC 2.7.1.148). Catalysed by 4-diphosphocytidyl-2-C-methyl-D-erythritol kinase: HCBAA847_1204.
Step 5: 2-Phospho-4-(cytidine 5'-diphospho)-2-C-methyl-D-erythritol => 2-C-Methyl-D-erythritol 2,4-cyclodiphosphate. 2-Phospho-4-(cytidine 5'-diphospho)-2-C-methyl-D-erythritol <=> 2-C-Methyl-D-erythritol 2,4-cyclodiphosphate + CMP (R05637, EC 4.6.1.12). Catalysed by 2-C-methyl-D-erythritol 4-phosphate cytidylyltransferase / 2-C-methyl-D-erythritol 2,4-cyclodiphosphate synthase: ispD_ispF.
Step 6: 2-C-Methyl-D-erythritol 2,4-cyclodiphosphate => 1-Hydroxy-2-methyl-2-butenyl 4-diphosphate. 2-C-Methyl-D-erythritol 2,4-cyclodiphosphate + 2 Reduced ferredoxin <=> 1-Hydroxy-2-methyl-2-butenyl 4-diphosphate + H2O + 2 Oxidized ferredoxin (R08689, EC 1.17.7.1). Catalysed by (E)-4-hydroxy-3-methylbut-2-enyl-diphosphate synthase: HCBAA847_1931. Alternatively: 1-Hydroxy-2-methyl-2-butenyl 4-diphosphate + H2O + Oxidized flavodoxin <=> 2-C-Methyl-D-erythritol 2,4-cyclodiphosphate + Reduced flavodoxin (R10859, EC 1.17.7.3). Catalysed by (E)-4-hydroxy-3-methylbut-2-enyl-diphosphate synthase: HCBAA847_1931.
Step 7: 1-Hydroxy-2-methyl-2-butenyl 4-diphosphate => Isopentenyl diphosphate. 1-Hydroxy-2-methyl-2-butenyl 4-diphosphate + 2 Reduced ferredoxin + 2 H+ <=> Isopentenyl diphosphate + 2 Oxidized ferredoxin + H2O (R05884, EC 1.17.7.4). Catalysed by 4-hydroxy-3-methylbut-2-en-1-yl diphosphate reductase: HCBAA847_0687.
Step 8: Isopentenyl diphosphate <=> Dimethylallyl diphosphate. Reaction R01123. No gene is listed for this step.

Reaction sequence 2 (genes listed for only part of it):
Step 1: Dimethylallyl diphosphate + Isopentenyl diphosphate => Geranyl diphosphate. Dimethylallyl diphosphate + Isopentenyl diphosphate <=> Diphosphate + Geranyl diphosphate (R01658, EC 2.5.1.1). Catalysed by farnesyl diphosphate synthase: ispA (HCBAA847_0549).
Step 2: Geranyl diphosphate + Isopentenyl diphosphate => trans,trans-Farnesyl diphosphate. Geranyl diphosphate + Isopentenyl diphosphate <=> Diphosphate + trans,trans-Farnesyl diphosphate (R02003, EC 2.5.1.10). Catalysed by farnesyl diphosphate synthase: ispA.
Step 3: trans,trans-Farnesyl diphosphate + Isopentenyl diphosphate => Geranylgeranyl diphosphate. Reaction R02061. No gene is listed for this step.

Further reactions:
  trans-Anhydromevalonate 5-phosphate => Isopentenyl phosphate. trans-Anhydromevalonate 5-phosphate <=> Isopentenyl phosphate + CO2 (R12895, EC 4.1.1.126). Catalysed by flavin prenyltransferase: ubiD (HCBAA847_0947).
  1-Hydroxy-2-methyl-2-butenyl 4-diphosphate => Dimethylallyl diphosphate. Dimethylallyl diphosphate + 2 Oxidized ferredoxin + H2O <=> 1-Hydroxy-2-methyl-2-butenyl 4-diphosphate + 2 Reduced ferredoxin + 2 H+ (R08210, EC 1.17.7.4). Catalysed by 4-hydroxy-3-methylbut-2-en-1-yl diphosphate reductase: HCBAA847_0687.
  trans,trans-Farnesyl diphosphate => di-trans,poly-cis-Undecaprenyl diphosphate. trans,trans-Farnesyl diphosphate + 8 Isopentenyl diphosphate <=> di-trans,poly-cis-Undecaprenyl diphosphate + 8 Diphosphate (R06447, EC 2.5.1.31). Catalysed by undecaprenyl diphosphate synthase: HCBAA847_0112.
  trans,trans-Farnesyl diphosphate => all-trans-Octaprenyl diphosphate. trans,trans-Farnesyl diphosphate + 5 Isopentenyl diphosphate <=> all-trans-Octaprenyl diphosphate + 5 Diphosphate (R09248, EC 2.5.1.90). Catalysed by octaprenyl-diphosphate synthase: HCBAA847_1097.

Name of this pathway: Terpenoid backbone biosynthesis - Helicobacter cinaedi CCUG 18818 = ATCC BAA-847
KEGG pathway hcb00900
Class: Metabolism > Metabolism of terpenoids and polyketides

Terpenoids, also known as isoprenoids, are a large class of natural products consisting of isoprene (C5) units. There are two biosynthetic pathways, the mevalonate pathway and the non-mevalonate pathway or the MEP/DOXP pathway, for the terpenoid building blocks: isopentenyl diphosphate (IPP) and dimethylallyl diphosphate (DMAPP). The action of prenyltransferases then generates higher-order building blocks: geranyl diphosphate (GPP), farsenyl diphosphate (FPP), and geranylgeranyl diphosphate (GGPP), which are the precursors of monoterpenoids (C10), sesquiterpenoids (C15), and diterpenoids (C20), respectively. Condensation of these building blocks gives rise to the precursors of sterols (C30) and carotenoids (C40). The MEP/DOXP pathway is absent in higher animals and fungi, but in green plants the MEP/DOXP and mevalonate pathways co-exist in separate cellular compartments. The MEP/DOXP pathway, operating in the plastids, is responsible for the formation of essential oil monoterpenes and linalyl acetate, some sesquiterpenes, diterpenes, and carotenoids and phytol. The mevalonate pathway, operating in the cytosol, gives rise to triterpenes, sterols, and most sesquiterpenes.
